A KEGG organism pathway
Organism: Pseudomonas aeruginosa NCGM 1900 (Prokaryotes > Bacteria > other Gammaproteobacteria > Pseudomonas)
Projected from a reference pathway through KEGG orthologs, so not all of it need apply to this organism.

Reaction sequence 1 (genes listed for only part of it)
(1) 5-Phospho-alpha-D-ribose 1-diphosphate <=> 1-(5-Phospho-D-ribosyl)-ATP. 1-(5-Phospho-D-ribosyl)-ATP + Diphosphate <=> ATP + 5-Phospho-alpha-D-ribose 1-diphosphate (R01071, EC 2.4.2.17). Catalysed by ATP phosphoribosyltransferase: hisG (NCGM1900_2280); ATP phosphoribosyltransferase regulatory subunit: hisZ (NCGM1900_5685).
(2) 1-(5-Phospho-D-ribosyl)-ATP => Phosphoribosyl-AMP. 1-(5-Phospho-D-ribosyl)-ATP + H2O <=> Phosphoribosyl-AMP + Diphosphate (R04035, EC 3.6.1.31). Catalysed by phosphoribosyl-ATP pyrophosphohydrolase: hisE (NCGM1900_5823).
(3) Phosphoribosyl-AMP => 5-(5-Phospho-D-ribosylaminoformimino)-1-(5-phosphoribosyl)-imidazole-4-carboxamide. Phosphoribosyl-AMP + H2O <=> 5-(5-Phospho-D-ribosylaminoformimino)-1-(5-phosphoribosyl)-imidazole-4-carboxamide (R04037, EC 3.5.4.19). Catalysed by phosphoribosyl-AMP cyclohydrolase: hisI (NCGM1900_5822).
(4) 5-(5-Phospho-D-ribosylaminoformimino)-1-(5-phosphoribosyl)-imidazole-4-carboxamide <=> N-(5'-Phospho-D-1'-ribulosylformimino)-5-amino-1-(5''-phospho-D-ribosyl)-4-imidazolecarboxamide (R04640, EC 5.3.1.16). Catalysed by phosphoribosylformimino-5-aminoimidazole carboxamide ribotide isomerase: hisA (NCGM1900_5899).
(5) N-(5'-Phospho-D-1'-ribulosylformimino)-5-amino-1-(5''-phospho-D-ribosyl)-4-imidazolecarboxamide => D-erythro-1-(Imidazol-4-yl)glycerol 3-phosphate. N-(5'-Phospho-D-1'-ribulosylformimino)-5-amino-1-(5''-phospho-D-ribosyl)-4-imidazolecarboxamide + L-Glutamine <=> D-erythro-1-(Imidazol-4-yl)glycerol 3-phosphate + 1-(5'-Phosphoribosyl)-5-amino-4-imidazolecarboxamide + L-Glutamate (R04558, EC 4.3.2.10). Catalysed by imidazole glycerol-phosphate synthase subunit HisF: hisF1 (NCGM1900_5898); imidazole glycerol-phosphate synthase subunit HisH: hisH (NCGM1900_5901).
(6) D-erythro-1-(Imidazol-4-yl)glycerol 3-phosphate => 3-(Imidazol-4-yl)-2-oxopropyl phosphate. D-erythro-1-(Imidazol-4-yl)glycerol 3-phosphate <=> 3-(Imidazol-4-yl)-2-oxopropyl phosphate + H2O (R03457, EC 4.2.1.19). Catalysed by imidazoleglycerol-phosphate dehydratase: hisB (NCGM1900_5902).
(7) 3-(Imidazol-4-yl)-2-oxopropyl phosphate <=> L-Histidinol phosphate. L-Histidinol phosphate + 2-Oxoglutarate <=> 3-(Imidazol-4-yl)-2-oxopropyl phosphate + L-Glutamate (R03243, EC 2.6.1.9). Catalysed by histidinol-phosphate aminotransferase: hisC1 (NCGM1900_2277), hisC2 (NCGM1900_3138), hisC (NCGM1900_3992).
(8) L-Histidinol phosphate => L-Histidinol. Reaction R03013. No gene is listed for this step.
(9) L-Histidinol => L-Histidinal. L-Histidinol + NAD+ <=> L-Histidinal + NADH + H+ (R03012, EC 1.1.1.23). Catalysed by histidinol dehydrogenase: hisD (NCGM1900_2278).
(10) L-Histidinal => L-Histidine. L-Histidinal + H2O + NAD+ <=> L-Histidine + NADH + H+ (R01163, EC 1.1.1.23). Catalysed by histidinol dehydrogenase: hisD.

Reaction sequence 2
(1) L-Histidine => Urocanate. L-Histidine <=> Urocanate + Ammonia (R01168, EC 4.3.1.3). Catalysed by histidine ammonia-lyase: NCGM1900_5850, hutH (NCGM1900_5855).
(2) Urocanate => 4-Imidazolone-5-propanoate. 4-Imidazolone-5-propanoate <=> Urocanate + H2O (R02914, EC 4.2.1.49). Catalysed by urocanate hydratase: hutU (NCGM1900_5857).
(3) 4-Imidazolone-5-propanoate => N-Formimino-L-glutamate. 4-Imidazolone-5-propanoate + H2O <=> N-Formimino-L-glutamate (R02288, EC 3.5.2.7). Catalysed by imidazolonepropionase: hutI (NCGM1900_5849).
(4) N-Formimino-L-glutamate => N-Formyl-L-glutamate. N-Formimino-L-glutamate + H2O <=> N-Formyl-L-glutamate + Ammonia (R02286, EC 3.5.3.13). Catalysed by formimidoylglutamate deiminase: NCGM1900_5863.
(5) N-Formyl-L-glutamate => L-Glutamate. N-Formyl-L-glutamate + H2O <=> Formate + L-Glutamate (R00525, EC 3.5.1.68). Catalysed by N-formylglutamate deformylase: hutG (NCGM1900_5848).
  Alternative to steps 4-5: N-Formimino-L-glutamate => L-Glutamate. N-Formimino-L-glutamate + H2O <=> L-Glutamate + Formamide (R02285, EC 3.5.3.8). Catalysed by formiminoglutamase: hutG (NCGM1900_3128).

Further reactions
  Imidazole-4-acetaldehyde => Imidazole-4-acetate. Imidazole-4-acetaldehyde + NAD+ + H2O <=> Imidazole-4-acetate + NADH + H+ (R04065, EC 1.2.1.3). Catalysed by aldehyde dehydrogenase (NAD+): pchA (NCGM1900_5640).
  N-Methylhistamine => Methylimidazole acetaldehyde. N-Methylhistamine + H2O + Oxygen <=> Methylimidazole acetaldehyde + Ammonia + Hydrogen peroxide (R04674, EC 1.4.3.4). Catalysed by monoamine oxidase: NCGM1900_0429.

Compounds on the reference map, across all species
L-Glutamate; 2-Oxoglutarate; L-Aspartate; 5-Phospho-alpha-D-ribose 1-diphosphate; L-Histidine; Carnosine; Histamine; N-Formimino-L-glutamate; Urocanate; L-Histidinol; N-Formyl-L-aspartate; N-Formyl-L-glutamate; L-Histidinol phosphate; N(pi)-Methyl-L-histidine; beta-Alanyl-N(pi)-methyl-L-histidine; 3-(Imidazol-4-yl)-2-oxopropyl phosphate; L-Histidinal; 1-(5-Phospho-D-ribosyl)-ATP; Phosphoribosyl-AMP; Imidazole-4-acetate; Imidazol-5-yl-pyruvate; N-Formimino-L-aspartate; 4-Imidazolone-5-propanoate; 1-(5-Phosphoribosyl)imidazole-4-acetate; D-erythro-1-(Imidazol-4-yl)glycerol 3-phosphate; 1-(5'-Phosphoribosyl)-5-amino-4-imidazolecarboxamide; 5-(5-Phospho-D-ribosylaminoformimino)-1-(5-phosphoribosyl)-imidazole-4-carboxamide; N-(5'-Phospho-D-1'-ribulosylformimino)-5-amino-1-(5''-phospho-D-ribosyl)-4-imidazolecarboxamide; N-Methylhistamine; Imidazole-4-acetaldehyde; (1-Ribosylimidazole)-4-acetate; 4-Imidazolone-5-acetate; 4-(beta-Acetylaminoethyl)imidazole; Hydantoin-5-propionate; Imidazole lactate; Ergothioneine; Thiourocanic acid; 4-Oxoglutaramate; Hercynine; Methylimidazole acetaldehyde; Methylimidazoleacetic acid; N-Carbamyl-L-glutamate; Isoglutamine; Formylisoglutamine; Dihydrourocanate; S-(Hercyn-2-yl)-L-cysteine S-oxide; gamma-L-Glutamyl-S-(hercyn-2-yl)-L-cysteine S-oxide

Name of this pathway: Histidine metabolism - Pseudomonas aeruginosa NCGM 1900
KEGG pathway paeb00340
Class: Metabolism > Amino acid metabolism

Modules complete in this genome
  Histidine biosynthesis, PRPP => histidine (M00026)
  Histidine degradation, histidine => N-formiminoglutamate => glutamate (M00045)

Related pathways
  Pentose phosphate pathway; Purine metabolism; Alanine, aspartate and glutamate metabolism
